Phosphatidylcholine Biosynthesis PC(18:3(6Z,9Z,12Z)/20:4(5Z,8Z,11Z,14Z)) (SMP0014493, PW015364)

Organism: Homo sapiens
Category: Metabolic

Summary:
Phosphatidylcholines (PC) are a class of phospholipids that incorporate a phosphocholine headgroup into a diacylglycerol backbone. They are the most abundant phospholipid in eukaryotic cell membranes and has both structural and signalling roles. In eukaryotes, there exist two phosphatidylcholine biosynthesis pathways: the Kennedy pathway and the methylation pathway. The Kennedy pathway begins with the direct phosphorylation of free choline into phosphocholine followed by conversion into CDP-choline and subsequently phosphatidylcholine. It is the major synthesis route in animals. The methylation pathway involves the 3 successive methylations of phosphatidylethanolamine to form phosphatidylcholine. The first reaction of the Kennedy pathway involves the cytosol-localized enzyme choline/ethanolamine kinase catalyzing the conversion of choline into phosphocholine. Second, choline-phosphate cytidylyltransferase, localized to the endoplasmic reticulum membrane, catalyzes the conversion of phosphocholine to CDP-choline. Last, choline/ethanolaminephosphotransferase catalyzes phosphatidylcholine biosynthesis from CDP-choline. It requires either magnesium or manganese ions as cofactors. A parallel Kennedy pathway forms phosphatidylethanolamine from ethanolamine - the only difference being a different enzyme, ethanolamine-phosphate cytidylyltransferase, catalyzing the second step. Phosphatidylethanolamine is also synthesized from phosphatidylserine in the mitochondrial membrane by phosphatidylserine decarboxylase. Phosphatidylethanolamine funnels into the methylation pathway in which phosphatidylethanolamine N-methyltransferase (PEMT) then catalyzes three sequential N-methylation steps to convert phosphatidylethanolamine to phosphatidylcholine. PEMT uses S-adenosyl-L-methionine as a methyl donor.

Reactions and transport:
1. Ethanolamine + Adenosine triphosphate => Adenosine diphosphate + Hydrogen Ion + O-Phosphoethanolamine; catalyst: Choline kinase alpha (CHKA); EC 2.7.1.82
2. Cytidine triphosphate + O-Phosphoethanolamine => CDP-Ethanolamine + Pyrophosphate; catalyst: Ethanolamine-phosphate cytidylyltransferase (PCYT2); EC 2.7.7.14
3. CDP-Ethanolamine + DG(18:3(6Z,9Z,12Z)/20:4(5Z,8Z,11Z,14Z)/0:0) => Cytidine monophosphate + PE(18:3(6Z,9Z,12Z)/20:4(5Z,8Z,11Z,14Z)); catalyst: Choline/ethanolaminephosphotransferase 1 (CEPT1)
4. PE(18:3(6Z,9Z,12Z)/20:4(5Z,8Z,11Z,14Z)) + S-Adenosylmethionine => S-Adenosylhomocysteine + PE-NMe(18:3(6Z,9Z,12Z)/20:4(5Z,8Z,11Z,14Z)); catalyst: Phosphatidylethanolamine N-methyltransferase (PEMT)
5. PE-NMe(18:3(6Z,9Z,12Z)/20:4(5Z,8Z,11Z,14Z)) + S-Adenosylmethionine => S-Adenosylhomocysteine + PE-NMe2(18:3(6Z,9Z,12Z)/20:4(5Z,8Z,11Z,14Z)); catalyst: Phosphatidylethanolamine N-methyltransferase (PEMT); EC 2.1.1.71
6. PE-NMe2(18:3(6Z,9Z,12Z)/20:4(5Z,8Z,11Z,14Z)) + S-Adenosylmethionine => S-Adenosylhomocysteine + PC(18:3(6Z,9Z,12Z)/20:4(5Z,8Z,11Z,14Z)); catalyst: Phosphatidylethanolamine N-methyltransferase (PEMT); EC 2.1.1.71
7. Choline + Adenosine triphosphate => Adenosine diphosphate + Phosphorylcholine; catalyst: Choline kinase alpha (CHKA)
8. Cytidine triphosphate + Phosphorylcholine => CDP-Choline + Pyrophosphate; catalyst: Choline-phosphate cytidylyltransferase A (PCYT1A); EC 2.7.7.15
9. CDP-Choline + DG(18:3(6Z,9Z,12Z)/20:4(5Z,8Z,11Z,14Z)/0:0) => Cytidine monophosphate + Hydrogen Ion + PC(18:3(6Z,9Z,12Z)/20:4(5Z,8Z,11Z,14Z)); catalyst: Choline/ethanolaminephosphotransferase 1 (CEPT1)
10. PS(18:3(6Z,9Z,12Z)/20:4(5Z,8Z,11Z,14Z)) => Carbon dioxide + PE(18:3(6Z,9Z,12Z)/20:4(5Z,8Z,11Z,14Z)); catalyst: Phosphatidylserine decarboxylase proenzyme (PISD)

Proteins:
Phosphatidylethanolamine N-methyltransferase (PEMT, Q9UBM1); Phosphatidylserine decarboxylase proenzyme (PISD, Q9UG56); Ethanolamine-phosphate cytidylyltransferase (PCYT2, Q99447); Choline/ethanolaminephosphotransferase 1 (CEPT1, Q9Y6K0); Choline kinase alpha (CHKA, P35790); Choline-phosphate cytidylyltransferase A (PCYT1A, P49585)

Metabolites:
Adenosine diphosphate; Adenosine triphosphate; CDP-Choline; CDP-Ethanolamine; Carbon dioxide; Choline; Cytidine monophosphate; Cytidine triphosphate; DG(18:3(6Z,9Z,12Z)/20:4(5Z,8Z,11Z,14Z)/0:0); Ethanolamine; Hydrogen Ion; O-Phosphoethanolamine; PC(18:3(6Z,9Z,12Z)/20:4(5Z,8Z,11Z,14Z)); PE(18:3(6Z,9Z,12Z)/20:4(5Z,8Z,11Z,14Z)); PE-NMe(18:3(6Z,9Z,12Z)/20:4(5Z,8Z,11Z,14Z)); PE-NMe2(18:3(6Z,9Z,12Z)/20:4(5Z,8Z,11Z,14Z)); PS(18:3(6Z,9Z,12Z)/20:4(5Z,8Z,11Z,14Z)); Phosphorylcholine; Pyrophosphate; S-Adenosylhomocysteine; S-Adenosylmethionine

References:
PMID 19915674, PMID 22791820, PMID 10893425, PMID 24387990, PMID 24387991, PMID 7918629, PMID 9083101, PMID 14702039